Drug metabolism - cytochrome P450 in Streptococcus sp. FDAARGOS_520
Subsystem of 2420308.3 (emmamglass/PATHGENN), a genome-scale metabolic model of Streptococcus sp. FDAARGOS_520. It holds 4 reactions and 5 genes.
The model file names no subsystems; reactions are grouped by the subsystem or pathway that their identifiers have in BiGG, VMH, KEGG or MetaCyc, so a group may be only a fragment of its pathway.
The model names genes by KEGG entries, such as std:SPPN_10495. These are probably homologs, not this organism's own genes.

1. 2-phenyl-1,3-propanediol monocarbamate:NAD+ oxidoreductase, EC 1.1.1.1
   2-Phenyl-1,3-propanediol monocarbamate + NAD ⇌ 3-Carbamoyl-2-phenylpropionaldehyde + NADH + H+  (cytosol)
   Genes: std:SPPN_10495 or sag:SAG0428 or sag:SAG0054

2. 4-hydroxy-5-phenyltetrahydro-1,3-oxazin-2-one:NAD+ oxidoreductase, EC 1.1.1.1
   4-Hydroxy-5-phenyltetrahydro-1,3-oxazin-2-one + NAD → 5-Phenyl-1,3-oxazinane-2,4-dione + NADH + H+  (cytosol)
   Genes: std:SPPN_10495 or sag:SAG0428 or sag:SAG0054

3. alcophosphamide:NAD+ oxidoreductase, EC 1.1.1.1
   Aldophosphamide + NADH + H+ ⇌ Alcophosphamide + NAD  (cytosol)
   Genes: std:SPPN_10495 or sag:SAG0428 or sag:SAG0054

4. 4-Glutathionyl Cyclophosphamide Hydrolase, EC 2.5.1.18
   GSH + Aldophosphamide ⇌ 4-Glutathionyl cyclophosphamide + H2O  (cytosol)
   Genes: sas:SAS0873 or skh:STH12_03033